Organism: Homo sapiens
Category: Metabolic

Reactions and transport
1. NADH + Dihydroxyacetone phosphate + Hydrogen Ion => NAD + Glycerol 3-phosphate; catalysed by Glycerol-3-phosphate dehydrogenase [NAD(+)], cytoplasmic (GPD1)
2. Dihomo-gamma-Linolenoyl-CoA + Glycerol 3-phosphate => Coenzyme A + LPA(20:3(8Z,11Z,14Z)/0:0); catalysed by Glycerol-3-phosphate acyltransferase 1, mitochondrial (GPAM)
3. alpha-Linolenoyl-CoA + LPA(20:3(8Z,11Z,14Z)/0:0) => Coenzyme A + PA(20:3(8Z,11Z,14Z)/18:3(9Z,12Z,15Z)); catalysed by 1-acyl-sn-glycerol-3-phosphate acyltransferase alpha (AGPAT1)
4. Water + PA(20:3(8Z,11Z,14Z)/18:3(9Z,12Z,15Z)) => DG(20:3(8Z,11Z,14Z)/18:3(9Z,12Z,15Z)/0:0) + Phosphate; catalysed by Phosphatidate phosphatase LPIN1 (LPIN1)
5. DG(20:3(8Z,11Z,14Z)/18:3(9Z,12Z,15Z)/0:0) + Osbondoyl-CoA => Coenzyme A + TG(20:3(8Z,11Z,14Z)/18:3(9Z,12Z,15Z)/22:5(4Z,7Z,10Z,13Z,16Z)); catalysed by Diacylglycerol O-acyltransferase 1 (DGAT1)

Linked pathways
Glycolysis via Dihydroxyacetone phosphate

Proteins
Glycerol-3-phosphate acyltransferase 1, mitochondrial (GPAM, Q9HCL2); Glycerol-3-phosphate dehydrogenase [NAD(+)], cytoplasmic (GPD1, P21695); 1-acyl-sn-glycerol-3-phosphate acyltransferase alpha (AGPAT1, Q99943); Diacylglycerol O-acyltransferase 1 (DGAT1, O75907); Phosphatidate phosphatase LPIN1 (LPIN1, Q14693)

Metabolites
Coenzyme A; DG(20:3(8Z,11Z,14Z)/18:3(9Z,12Z,15Z)/0:0); Dihomo-gamma-Linolenoyl-CoA; Dihydroxyacetone phosphate; Glycerol 3-phosphate; Hydrogen Ion; LPA(20:3(8Z,11Z,14Z)/0:0); NAD; NADH; Osbondoyl-CoA; PA(20:3(8Z,11Z,14Z)/18:3(9Z,12Z,15Z)); Phosphate; TG(20:3(8Z,11Z,14Z)/18:3(9Z,12Z,15Z)/22:5(4Z,7Z,10Z,13Z,16Z)); Water; alpha-Linolenoyl-CoA

Summary
A triglyceride (TG, triacylglycerol, TAG, or triacylglyceride) is an ester derived from glycerol and three fatty acids. Triglycerides are the main constituents of body fat in humans and other animals, as well as vegetable fat. They are also present in the blood to enable the bidirectional transference of adipose fat and blood glucose from the liver, and are a major component of human skin oils. (Wikipedia) De novo biosynthesis of triglycerides is also known as the phosphatidic acid pathway, and it is mainly associated with the liver and adipose tissue. All membrane-localized enzymes are coloured dark green in the image. First, dihydroxyacetone phosphate (or glycerone phosphate) from glycolysis is used by the cytosolic enzyme glycerol-3-phosphate dehydrogenase [NAD(+)] to synthesize sn-glycerol 3-phosphate. Second, the mitochondrial outer membrane enzyme glycerol-3-phosphate acyltransferase esterifies an acyl-group to the sn-1 position of sn-glycerol 3-phosphate to form 1-acyl-sn-glycerol 3-phosphate (lysophosphatidic acid or LPA). The next three steps are localized to the endoplasmic reticulum membrane. The enzyme 1-acyl-sn-glycerol-3-phosphate acyltransferase converts LPA into phosphatidic acid (1,2-diacyl-sn-glycerol 3-phosphate) by esterifying an acyl-group to the sn-2 position of the glycerol backbone. Next, magnesium-dependent phosphatidate phosphatase catalyzes the conversion of phosphatidic acid into diacylglycerol. Last, the enzyme diacylglycerol O-acyltransferase synthesizes triacylglycerol from diacylglycerol and a fatty acyl-CoA.

References
PMID 18238778, PMID 21873652, PMID 16214399, PMID 8944226, PMID 24549054, PMID 7772607, PMID 14702039, PMID 17974005

Pathway: De Novo Triacylglycerol Biosynthesis TG(20:3(8Z,11Z,14Z)/18:3(9Z,12Z,15Z)/22:5(4Z,7Z,10Z,13Z,16Z)) (SMP0035062, PW035964)